Tyrosine metabolism - Candidatus Arthromitus sp. SFB-mouse-NL
KEGG pathway aso00350
Organism: Candidatus Arthromitus sp. SFB-mouse-NL (Prokaryotes > Bacteria > Clostridia > Neoarthromitus)
Derived from the reference map by orthology, which does not show that the pathway is active here.
Class: Metabolism > Amino acid metabolism

Reactions
- L-Tyrosine <=> 3-(4-Hydroxyphenyl)pyruvate. L-Tyrosine + 2-Oxoglutarate <=> 3-(4-Hydroxyphenyl)pyruvate + L-Glutamate (R00734, EC 2.6.1.1). Catalysed by aspartate aminotransferase: aspB (SFBmNL_00854).
- 3,4-Dihydroxyphenylethyleneglycol <=> 3,4-Dihydroxymandelaldehyde. 3,4-Dihydroxyphenylethyleneglycol + NAD+ <=> 3,4-Dihydroxymandelaldehyde + NADH + H+ (R04880, EC 1.1.1.1). Catalysed by acetaldehyde dehydrogenase / alcohol dehydrogenase: SFBmNL_01415.
